One subsystem of AGORA2 Staphylococcus aureus M0455, a genome-scale metabolic model of Staphylococcus aureus M0455, version 2.01: 8 reactions and 8 genes.

reaction | equation | compartment | EC | gene rule | PMID
4-hydroxy-tetrahydrodipicolinate synthase | L-Aspartate 4-semialdehyde + Pyruvate <-> 4-hydroxy-tetrahydrodipicolinate + H2O + H+ | cytosol | - | 1224931.3.884.peg | -
4-hydroxy-tetrahydrodipicolinate reductase | 4-hydroxy-tetrahydrodipicolinate + H+ + NADH <-> H2O + NAD+ + 2,3,4,5-Tetrahydrodipicolinate | cytosol | - | 1224931.3.885.peg | -
L,L-diaminopimelate aminotransferase (irreversible) | L-glutamate + H2O + H+ + 2,3,4,5-Tetrahydrodipicolinate -> LL-2,6-Diaminoheptanedioate + 2-Oxoglutarate | cytosol | - | 1224931.3.886.peg | -
diaminopimelate epimerase | LL-2,6-Diaminoheptanedioate <-> meso-2,6-Diaminoheptanedioate | cytosol | 5.1.1.7 | B964_RS08300 | -
diaminopimelate decarboxylase | meso-2,6-Diaminoheptanedioate + H+ -> CO2 + L-lysine | cytosol | 4.1.1.20 | 1224931.3.1178_21.peg | -
lysine decarboxylase | H+ + L-lysine -> 1,5-Diaminopentane + CO2 | cytosol | 4.1.1.18 | B964_RS03870 | -
Acetyl-L,L-diaminopimelate aminotransferase | 2-Oxoglutarate + N6-Acetyl-LL-2,6-diaminoheptanedioate <-> N Acetyl L 2 amino 6 oxopimelate + L-glutamate | cytosol | 2.6.1.- | 1224931.3.887.peg | -
N-acetyl-L,L-diaminopimelate deacetylase irreversible | H2O + N6-Acetyl-LL-2,6-diaminoheptanedioate -> LL-2,6-Diaminoheptanedioate + Acetate | cytosol | - | 1224931.3.888_18.peg | -

Genes: 1224931.3.886.peg, 1224931.3.885.peg, 1224931.3.884.peg, 1224931.3.887.peg, 1224931.3.888_18.peg, 1224931.3.1178_21.peg, B964_RS08300, B964_RS03870

Subsystem: Lysine metabolism